Pathway: Base excision repair - Aeromonas sp. CA23
KEGG pathway aero03410
Organism: Aeromonas sp. CA23 (Prokaryotes > Bacteria > other Gammaproteobacteria > Aeromonas)
Projected from a reference pathway through KEGG orthologs, so not all of it need apply to this organism.
Only part of this genome's gene assignments is listed here.
Class: Genetic Information Processing > Replication and repair

[Genes]
- ligA (CK910_22190): DNA ligase (NAD+) [K01972; EC 6.5.1.2]
- CK910_04050: DNA polymerase I [K02335; EC 2.7.7.7]
- CK910_07830: A/G-specific adenine glycosylase [K03575; EC 3.2.2.31]
